Path2Models BMID000000142384: Butanoate metabolism
Organism: Eubacterium rectale DSM 17629
8 reactions and 8 genes.
The model assigns no subsystems; reactions are grouped by the KEGG pathway of their KEGG reaction, so a group may be only a fragment of its pathway. Arrows are two-way because the pipeline did not curate directions.

1. Acetyl-CoA:acetyl-CoA C-acetyltransferase (MNXR341_i), EC 2.3.1.16, 2.3.1.9
   CoA + acetoacetyl-CoA(4-) <-> 2 acetyl-CoA(4-)  (intracellular)
   Genes: EUR_03510

2. Acetyl-CoA:formate C-acetyltransferase (MNXR4175_i), EC 1.97.1.4, 2.3.1.54
   CoA + pyruvate <-> acetyl-CoA(4-) + formate  (intracellular)
   Genes: EUR_01190

3. pyruvate:ferredoxin 2-oxidoreductase (CoA-acetylating) (MNXR56605_i), EC 1.2.7.-, 1.2.7.1
   H(+) + CO(2) + reduced ferredoxin + acetyl-CoA(4-) <-> CoA + oxidized ferredoxin + pyruvate  (intracellular)
   Genes: EUR_01190 or EUR_09880

4. pyruvate:pyruvate acetaldehydetransferase (decarboxylating) (MNXR392_i), EC 2.2.1.6, 4.1.3.18
   H(+) + 2 pyruvate <-> CO(2) + 2-acetyllactate  (intracellular)
   Genes: EUR_14720 or EUR_16590 or EUR_22740

5. (S)-3-Hydroxybutanoyl-CoA:NADP+ oxidoreductase (MNXR5688_i), EC 1.1.1.157, 1.1.1.35
   H(+) + acetoacetyl-CoA(4-) + NADPH <-> (S)-3-hydroxybutanoyl-CoA(4-) + NADP(+)  (intracellular)
   Genes: EUR_03520

6. (S)-3-Hydroxybutanoyl-CoA:NAD+ oxidoreductase (MNXR2899_i), EC 1.1.1.157, 1.1.1.211, 1.1.1.35
   H(+) + NADH(2-) + acetoacetyl-CoA(4-) <-> (S)-3-hydroxybutanoyl-CoA(4-) + NAD(+)  (intracellular)
   Genes: EUR_03520

7. (S)-3-Hydroxybutanoyl-CoA hydro-lyase (MNXR1863_i), EC 4.2.1.-, 4.2.1.116, 4.2.1.17, 4.2.1.55
   H2O + crotonoyl-CoA(4-) <-> (S)-3-hydroxybutanoyl-CoA(4-)  (intracellular)
   Genes: EUR_20510

8. (3R)-3-Hydroxybutanoyl-CoA hydro-lyase (MNXR154_i), EC 1.1.1.36, 4.2.1.55
   H2O + crotonoyl-CoA(4-) <-> (R)-3-hydroxybutanoyl-CoA(4-)  (intracellular)
   Genes: EUR_20510

Genes: EUR_03510, EUR_14720, EUR_16590, EUR_22740, EUR_03520, EUR_01190, EUR_20510, EUR_09880